One subsystem of Streptococcus_criceti_MAG_02__testmultiplegenomes_RAST_fbamodel_SEED_model (TheMEMOLab/SalmonMicrobialGenomeAtlas_SMGA), a genome-scale metabolic model of Streptococcus criceti: 4 reactions and 8 genes.
The model file names no subsystems; reactions are grouped by the subsystem or pathway that their identifiers have in BiGG, VMH, KEGG or MetaCyc, so a group may be only a fragment of its pathway.

1. oxaloacetate carboxy lyase pyruvate forming, EC 1.1.1.38, 1.1.1.40, 4.1.1.112
   Oxaloacetate + H+ => CO2 + Pyruvate  (cytosol_0)
   Genes: Streptococcus_criceti_MAG_02__testmultiplegenomes.RAST.CDS.3448 or Streptococcus_criceti_MAG_02__testmultiplegenomes.RAST.CDS.3483 or Streptococcus_criceti_MAG_02__testmultiplegenomes.RAST.CDS.3484

2. Acetyl-CoA:formate C-acetyltransferase, EC 2.3.1.54
   CoA + Pyruvate => Acetyl-CoA + Formate  (cytosol_0)
   Genes: Streptococcus_criceti_MAG_02__testmultiplegenomes.RAST.CDS.2887 or Streptococcus_criceti_MAG_02__testmultiplegenomes.RAST.CDS.3508 or Streptococcus_criceti_MAG_02__testmultiplegenomes.RAST.CDS.1765

3. S Lactoylglutathione methylglyoxal lyase isomerizing, EC 4.4.1.5
   (R)-S-Lactoylglutathione <=> GSH + 2-Oxopropanal  (cytosol_0)
   Genes: Streptococcus_criceti_MAG_02__testmultiplegenomes.RAST.CDS.1151

4. Acetyl phosphate phosphohydrolase, EC 3.6.1.7
   H2O + Acetylphosphate => Phosphate + Acetate + H+  (cytosol_0)
   Genes: Streptococcus_criceti_MAG_02__testmultiplegenomes.RAST.CDS.786

Subsystem: Pyruvate metabolism